Pathway: Degradation of aromatic compounds - Vibrio sabulosilitoris MAO6
KEGG pathway vsb01220
Organism: Vibrio sabulosilitoris MAO6
The steps and any description are KEGG's general ones. This genome's genes are matched to them by orthology.
Only part of this genome's gene assignments is listed here.
Class: Pathway map

Reactions:
Acetaldehyde => Acetyl-CoA. Acetaldehyde + CoA + NAD+ <=> Acetyl-CoA + NADH + H+ (R00228, EC 1.2.1.10). Catalysed by acetaldehyde dehydrogenase / alcohol dehydrogenase: adhE (MAO6_25000).
1-Hydroxymethylnaphthalene => 1-Naphthaldehyde. 1-Hydroxymethylnaphthalene + NAD+ <=> 1-Naphthaldehyde + NADH + H+ (R06917, EC 1.1.1.1). Catalysed by acetaldehyde dehydrogenase / alcohol dehydrogenase: adhE.
(2-Naphthyl)methanol => 2-Naphthaldehyde. (2-Naphthyl)methanol + NAD+ <=> 2-Naphthaldehyde + NADH + H+ (R06927, EC 1.1.1.1). Catalysed by acetaldehyde dehydrogenase / alcohol dehydrogenase: adhE.
